Tryptophan metabolism - Plantactinospora sp. BC1
KEGG pathway plab00380
Organism: Plantactinospora sp. BC1 (Prokaryotes > Bacteria > Actinomycetota > Plantactinospora)
Derived from the reference map by orthology, which does not show that the pathway is active here.
Class: Metabolism > Amino acid metabolism

## Reactions
L-Tryptophan => L-Formylkynurenine. L-Tryptophan + Oxygen <=> L-Formylkynurenine (R00678, EC 1.13.11.11). Catalysed by tryptophan 2,3-dioxygenase: C6361_30655.
3-Hydroxy-L-kynurenine => 3-Hydroxyanthranilate. 3-Hydroxy-L-kynurenine + H2O <=> 3-Hydroxyanthranilate + L-Alanine (R02668, EC 3.7.1.3). Catalysed by kynureninase: kynU (C6361_30650).
5-Hydroxy-L-tryptophan => Serotonin. 5-Hydroxy-L-tryptophan <=> Serotonin + CO2 (R02701, EC 4.1.1.28). Catalysed by aromatic-L-amino-acid/L-tryptophan decarboxylase: C6361_27630.
L-Tryptophan => Tryptamine. L-Tryptophan <=> Tryptamine + CO2 (R00685, EC 4.1.1.105, 4.1.1.28). Catalysed by aromatic-L-amino-acid/L-tryptophan decarboxylase: C6361_27630.
3-Hydroxyanthranilate => Cinnavalininate. 2 3-Hydroxyanthranilate + 4 Oxygen <=> Cinnavalininate + 2 Superoxide + 2 Hydrogen peroxide + 2 H+ (R02670, EC 1.11.1.21, 1.11.1.6). Catalysed by catalase: C6361_21090; catalase-peroxidase: katG (C6361_26215).
Indole-3-acetaldehyde => Indole-3-acetate. Indole-3-acetaldehyde + NAD+ + H2O <=> Indole-3-acetate + NADH + H+ (R02678, EC 1.2.1.3). Catalysed by aldehyde dehydrogenase (NAD+): C6361_00515, C6361_12590.
(Indol-3-yl)acetamide => Indole-3-acetate. (Indol-3-yl)acetamide + H2O <=> Indole-3-acetate + Ammonia (R03096, EC 3.5.1.4). Catalysed by amidase: C6361_20245, C6361_21200, C6361_29370.
L-Formylkynurenine => Formylanthranilate. L-Formylkynurenine + H2O <=> Formylanthranilate + L-Alanine (R03936, EC 3.7.1.3). Catalysed by kynureninase: kynU.
L-Kynurenine => Anthranilate. L-Kynurenine + H2O <=> Anthranilate + L-Alanine (R00987, EC 3.7.1.3). Catalysed by kynureninase: kynU.
3-Hydroxykynurenamine => 4,8-Dihydroxyquinoline. 3-Hydroxykynurenamine + Oxygen <=> 4,8-Dihydroxyquinoline + Ammonia + Hydrogen peroxide (R04907, EC 1.4.3.4). Catalysed by monoamine oxidase: C6361_28905, C6361_29725.
2-Oxoadipate => Glutaryl-CoA. 2-Oxoadipate + CoA + NAD+ <=> Glutaryl-CoA + CO2 + NADH + H+ (R01933, EC 1.2.1.-). Catalysed by dihydrolipoyl dehydrogenase: lpdA (C6361_35125).
Glutaryl-CoA => Crotonoyl-CoA. Glutaryl-CoA + Electron-transferring flavoprotein <=> Crotonoyl-CoA + Reduced electron-transferring flavoprotein + CO2 (R02488, EC 1.3.8.6). Catalysed by glutaryl-CoA dehydrogenase: C6361_19615.
Crotonoyl-CoA => (S)-3-Hydroxybutanoyl-CoA. (S)-3-Hydroxybutanoyl-CoA <=> Crotonoyl-CoA + H2O (R03026, EC 4.2.1.17). Catalysed by enoyl-CoA hydratase: C6361_25770.
Acetoacetyl-CoA => Acetyl-CoA. 2 Acetyl-CoA <=> CoA + Acetoacetyl-CoA (R00238, EC 2.3.1.9). Catalysed by acetyl-CoA C-acetyltransferase: C6361_01735, C6361_20155, C6361_20985, C6361_32375.
5-Hydroxykynurenine => 5-Hydroxykynurenamine. 5-Hydroxykynurenamine + CO2 <=> 5-Hydroxykynurenine (R04909, EC 4.1.1.28). Catalysed by aromatic-L-amino-acid/L-tryptophan decarboxylase: C6361_27630.
5-Hydroxykynurenamine => 4,6-Dihydroxyquinoline. 5-Hydroxykynurenamine + H2O + Oxygen <=> 4,6-Dihydroxyquinoline + Ammonia + Hydrogen peroxide + H2O (R04908, EC 1.4.3.4). Catalysed by monoamine oxidase: C6361_28905, C6361_29725.
Serotonin => 5-Hydroxyindoleacetaldehyde. Serotonin + H2O + Oxygen <=> 5-Hydroxyindoleacetaldehyde + Ammonia + Hydrogen peroxide (R02908, EC 1.4.3.4). Catalysed by monoamine oxidase: C6361_28905, C6361_29725.
5-Hydroxyindoleacetaldehyde => 5-Hydroxyindoleacetate. 5-Hydroxyindoleacetaldehyde + NAD+ + H2O <=> 5-Hydroxyindoleacetate + H+ + NADH (R04903, EC 1.2.1.3). Catalysed by aldehyde dehydrogenase (NAD+): C6361_00515, C6361_12590.
Tryptamine => Indole-3-acetaldehyde. Tryptamine + H2O + Oxygen <=> Indole-3-acetaldehyde + Ammonia + Hydrogen peroxide (R02173, EC 1.4.3.4). Catalysed by monoamine oxidase: C6361_28905, C6361_29725.
